Pathway: Carbon metabolism - Candidatus Azobacteroides pseudotrichonymphae
KEGG pathway aps01200
Organism: Candidatus Azobacteroides pseudotrichonymphae (Prokaryotes > Bacteria > Bacteroidota > Azobacteroides)
Projected from a reference pathway through KEGG orthologs, so not all of it need apply to this organism.
Class: Pathway map

Carbon metabolism is the most basic aspect of life. This map presents an overall view of central carbon metabolism, where the number of carbons is shown for each compound denoted by a circle, excluding a cofactor (CoA, CoM, THF, or THMPT) that is replaced by an asterisk. The map contains carbon utilization pathways of glycolysis (map00010), pentose phosphate pathway (map00030), and citrate cycle (map00020), and six known carbon fixation pathways (map00710 and map00720) as well as some pathways of methane metabolism (map00680). The six carbon fixation pathways are: (1) reductive pentose phosphate cycle (Calvin cycle) in plants and cyanobacteria that perform oxygenic photosynthesis, (2) reductive citrate cycle in photosynthetic green sulfur bacteria and some chemolithoautotrophs, (3) 3-hydroxypropionate bi-cycle in photosynthetic green nonsulfur bacteria, two variants of 4-hydroxybutyrate pathways in Crenarchaeota called (4) hydroxypropionate-hydroxybutyrate cycle and (5) dicarboxylate-hydroxybutyrate cycle, and (6) reductive acetyl-CoA pathway in methanogenic bacteria.

## Phosphate acetyltransferase-acetate kinase pathway, acetyl-CoA => acetate (module M00579, complete in this genome)
1. Acetyl-CoA <=> Acetyl phosphate. Acetyl-CoA + Orthophosphate <=> CoA + Acetyl phosphate (R00230, EC 2.3.1.8). Catalysed by phosphate acetyltransferase: CFPG_108.
2. Acetyl phosphate <=> Acetate. ATP + Acetate <=> ADP + Acetyl phosphate (R00315, EC 2.7.2.1). Catalysed by acetate kinase: CFPG_158.

## CAM (Crassulacean acid metabolism), light (module M00169, complete in this genome)
1. (S)-Malate <=> Pyruvate + CO2. (S)-Malate + NADP+ <=> Pyruvate + CO2 + NADPH + H+ (R00216, EC 1.1.1.40). Catalysed by malate dehydrogenase (oxaloacetate-decarboxylating)(NADP+): CFPG_496.
2. Pyruvate => Phosphoenolpyruvate. ATP + Pyruvate + Orthophosphate <=> AMP + Phosphoenolpyruvate + Diphosphate (R00206, EC 2.7.9.1). Catalysed by pyruvate, orthophosphate dikinase: CFPG_339.

## Reductive pentose phosphate cycle (Calvin cycle) (module M00165, partly present)
1. CO2 + D-Ribulose 1,5-bisphosphate => 3-Phospho-D-glycerate. Reaction R00024. No gene is listed for this step.
2. 3-Phospho-D-glycerate <=> 3-Phospho-D-glyceroyl phosphate. ATP + 3-Phospho-D-glycerate <=> ADP + 3-Phospho-D-glyceroyl phosphate (R01512, EC 2.7.2.3). Catalysed by phosphoglycerate kinase: CFPG_220.
3. 3-Phospho-D-glyceroyl phosphate <=> D-Glyceraldehyde 3-phosphate. D-Glyceraldehyde 3-phosphate + Orthophosphate + NAD+ <=> 3-Phospho-D-glyceroyl phosphate + NADH + H+ (R01061, EC 1.2.1.12). Catalysed by glyceraldehyde 3-phosphate dehydrogenase (phosphorylating): CFPG_344.
4. D-Glyceraldehyde 3-phosphate <=> Glycerone phosphate (R01015, EC 5.3.1.1). Catalysed by triosephosphate isomerase (TIM): CFPG_654.
5. D-Glyceraldehyde 3-phosphate + Glycerone phosphate <=> D-Fructose 1,6-bisphosphate. D-Fructose 1,6-bisphosphate <=> Glycerone phosphate + D-Glyceraldehyde 3-phosphate (R01068, EC 4.1.2.13). Catalysed by fructose-bisphosphate aldolase, class II: CFPG_178.
6. D-Fructose 1,6-bisphosphate => D-Fructose 6-phosphate. Reaction R00762. No gene is listed for this step.
7. D-Fructose 6-phosphate + D-Glyceraldehyde 3-phosphate <=> D-Erythrose 4-phosphate + D-Xylulose 5-phosphate (R01067, EC 2.2.1.1). Catalysed by transketolase: CFPG_408.
8. D-Erythrose 4-phosphate + Glycerone phosphate => Sedoheptulose 1,7-bisphosphate. Sedoheptulose 1,7-bisphosphate <=> Glycerone phosphate + D-Erythrose 4-phosphate (R01829, EC 4.1.2.13). Catalysed by fructose-bisphosphate aldolase, class II: CFPG_178.
9. From the product of step 7: D-Erythrose 4-phosphate + D-Fructose 6-phosphate <=> Sedoheptulose 7-phosphate + D-Glyceraldehyde 3-phosphate. Reaction R08575. No gene is listed for this step.
10. From the product of step 8: Sedoheptulose 1,7-bisphosphate => Sedoheptulose 7-phosphate. Reaction R01845. No gene is listed for this step.
11. Sedoheptulose 7-phosphate + D-Glyceraldehyde 3-phosphate <=> D-Ribose 5-phosphate + D-Xylulose 5-phosphate (R01641, EC 2.2.1.1). Catalysed by transketolase: CFPG_408.
12. D-Ribose 5-phosphate <=> D-Ribulose 5-phosphate (R01056, EC 5.3.1.6). Catalysed by ribose 5-phosphate isomerase B: CFPG_407.
13. From the product of step 11: D-Xylulose 5-phosphate <=> D-Ribulose 5-phosphate. D-Ribulose 5-phosphate <=> D-Xylulose 5-phosphate (R01529, EC 5.1.3.1). Catalysed by ribulose-phosphate 3-epimerase: CFPG_194.
14. D-Ribulose 5-phosphate => D-Ribulose 1,5-bisphosphate. Reaction R01523. No gene is listed for this step.

## Glycolysis (Embden-Meyerhof pathway), glucose => pyruvate (module M00001, partly present)
1. alpha-D-Glucose => alpha-D-Glucose 6-phosphate. ATP + alpha-D-Glucose <=> ADP + alpha-D-Glucose 6-phosphate (R01786, EC 2.7.1.2). Catalysed by glucokinase: CFPG_325.
2. alpha-D-Glucose 6-phosphate <=> D-Fructose 6-phosphate (R13199, EC 5.3.1.9). Catalysed by glucose-6-phosphate isomerase: CFPG_624.
3. D-Fructose 6-phosphate => D-Fructose 1,6-bisphosphate. Reaction R00756 or R05805. No gene is listed for this step.
4. D-Fructose 1,6-bisphosphate <=> Glycerone phosphate + D-Glyceraldehyde 3-phosphate. Reaction R01068 (CFPG_178), as in step 5 of module M00165.
5. Glycerone phosphate <=> D-Glyceraldehyde 3-phosphate. Reaction R01015 (CFPG_654), as in step 4 of module M00165.
6. D-Glyceraldehyde 3-phosphate <=> 3-Phospho-D-glyceroyl phosphate. Reaction R01061 (CFPG_344), as in step 3 of module M00165.
7. 3-Phospho-D-glyceroyl phosphate <=> 3-Phospho-D-glycerate. Reaction R01512 (CFPG_220), as in step 2 of module M00165.
8. 3-Phospho-D-glycerate <=> 2-Phospho-D-glycerate. 2-Phospho-D-glycerate <=> 3-Phospho-D-glycerate (R01518, EC 5.4.2.12). Catalysed by 2,3-bisphosphoglycerate-independent phosphoglycerate mutase: CFPG_581; 2,3-bisphosphoglycerate-independent phosphoglycerate mutase: CFPG_658.
9. 2-Phospho-D-glycerate <=> Phosphoenolpyruvate. 2-Phospho-D-glycerate <=> Phosphoenolpyruvate + H2O (R00658, EC 4.2.1.11). Catalysed by enolase 1/2/3: CFPG_244.
10. Phosphoenolpyruvate => Pyruvate. Reaction R00200. No gene is listed for this step.

## Citrate cycle, second carbon oxidation, 2-oxoglutarate => oxaloacetate (module M00011, partly present)
1. 2-Oxoglutarate + Enzyme N6-(lipoyl)lysine => [Dihydrolipoyllysine-residue succinyltransferase] S-succinyldihydrolipoyllysine. Reaction R00621 then R03316 or R01700. No gene is listed for this step.
2. [Dihydrolipoyllysine-residue succinyltransferase] S-succinyldihydrolipoyllysine => Succinyl-CoA + Enzyme N6-(dihydrolipoyl)lysine. Reaction R02570. No gene is listed for this step.
3. Enzyme N6-(dihydrolipoyl)lysine => Enzyme N6-(lipoyl)lysine. Reaction R07618. No gene is listed for this step.
Alternative to steps 1-2: 2-Oxoglutarate <=> Succinyl-CoA. 2 Reduced ferredoxin + Succinyl-CoA + CO2 + 2 H+ <=> 2 Oxidized ferredoxin + 2-Oxoglutarate + CoA (R01197, EC 1.2.7.11, 1.2.7.3). Catalysed by 2-oxoglutarate/2-oxoacid ferredoxin oxidoreductase subunit alpha: CFPG_198, CFPG_263; 2-oxoglutarate/2-oxoacid ferredoxin oxidoreductase subunit beta: CFPG_197, CFPG_264; 2-oxoglutarate ferredoxin oxidoreductase subunit delta: CFPG_261; 2-oxoglutarate ferredoxin oxidoreductase subunit gamma: CFPG_265.
4. Succinyl-CoA <=> Succinate. Reaction R00405 or R00432 or R00727 or R10343. No gene is listed for this step.
5. Succinate <=> Fumarate. Quinone + Succinate <=> Hydroquinone + Fumarate (R02164, EC 1.3.5.1). Catalysed by succinate dehydrogenase flavoprotein subunit: CFPG_454; succinate dehydrogenase iron-sulfur subunit: CFPG_455; succinate dehydrogenase cytochrome b subunit: CFPG_453.
6. Fumarate <=> (S)-Malate. (S)-Malate <=> Fumarate + H2O (R01082, EC 4.2.1.2). Catalysed by fumarate hydratase, class I: CFPG_468.
7. (S)-Malate <=> Oxaloacetate. (S)-Malate + NAD+ <=> Oxaloacetate + NADH + H+ (R00342, EC 1.1.1.37). Catalysed by malate dehydrogenase: CFPG_305.

## Semi-phosphorylative Entner-Doudoroff pathway, gluconate => glycerate-3P (module M00308, partly present)
1. D-Gluconic acid => 2-Dehydro-3-deoxy-D-gluconate. Reaction R01538. No gene is listed for this step.
2. 2-Dehydro-3-deoxy-D-gluconate => 2-Dehydro-3-deoxy-6-phospho-D-gluconate. ATP + 2-Dehydro-3-deoxy-D-gluconate <=> ADP + 2-Dehydro-3-deoxy-6-phospho-D-gluconate (R01541, EC 2.7.1.45). Catalysed by 2-dehydro-3-deoxygluconokinase: CFPG_648.
3. 2-Dehydro-3-deoxy-6-phospho-D-gluconate <=> D-Glyceraldehyde 3-phosphate + Pyruvate (R05605, EC 4.1.2.14). Catalysed by 2-dehydro-3-deoxyphosphogluconate aldolase / (4S)-4-hydroxy-2-oxoglutarate aldolase: CFPG_647.
4. D-Glyceraldehyde 3-phosphate <=> 3-Phospho-D-glyceroyl phosphate. Reaction R01061 (CFPG_344), as in step 3 of module M00165.
5. 3-Phospho-D-glyceroyl phosphate <=> 3-Phospho-D-glycerate. Reaction R01512 (CFPG_220), as in step 2 of module M00165.

## Serine biosynthesis, glycerate-3P => serine (module M00020, partly present)
1. 3-Phospho-D-glycerate => 3-Phosphonooxypyruvate. 3-Phospho-D-glycerate + NAD+ <=> 3-Phosphonooxypyruvate + NADH + H+ (R01513, EC 1.1.1.95). Catalysed by D-3-phosphoglycerate dehydrogenase / 2-oxoglutarate reductase: CFPG_743.
2. 3-Phosphonooxypyruvate => O-Phospho-L-serine. O-Phospho-L-serine + 2-Oxoglutarate <=> 3-Phosphonooxypyruvate + L-Glutamate (R04173, EC 2.6.1.52). Catalysed by phosphoserine aminotransferase: CFPG_221.
3. O-Phospho-L-serine => L-Serine. Reaction R00582. No gene is listed for this step.

## Propanoyl-CoA metabolism, propanoyl-CoA => succinyl-CoA (module M00741, partly present)
1. Propanoyl-CoA => (S)-Methylmalonyl-CoA. Reaction R01859. No gene is listed for this step.
2. (S)-Methylmalonyl-CoA => (R)-Methylmalonyl-CoA. (R)-Methylmalonyl-CoA <=> (S)-Methylmalonyl-CoA (R02765, EC 5.1.99.1). Catalysed by methylmalonyl-CoA/ethylmalonyl-CoA epimerase: CFPG_529.
3. (R)-Methylmalonyl-CoA <=> Succinyl-CoA (R00833, EC 5.4.99.2). Catalysed by methylmalonyl-CoA mutase: CFPG_557, CFPG_558.

## Further reactions
Acetyl-CoA <=> Pyruvate. 2 Reduced ferredoxin + Acetyl-CoA + CO2 + 2 H+ <=> 2 Oxidized ferredoxin + Pyruvate + CoA (R01196, EC 1.2.7.1, 1.2.7.11). Catalysed by 2-oxoglutarate/2-oxoacid ferredoxin oxidoreductase subunit alpha: CFPG_198, CFPG_263; 2-oxoglutarate/2-oxoacid ferredoxin oxidoreductase subunit beta: CFPG_197, CFPG_264; pyruvate-ferredoxin/flavodoxin oxidoreductase: CFPG_448.
(2S)-Ethylmalonyl-CoA <=> (2R)-Ethylmalonyl-CoA (R09979, EC 5.1.99.1). Catalysed by methylmalonyl-CoA/ethylmalonyl-CoA epimerase: CFPG_529.
Acetyl-CoA <=> Pyruvate. Pyruvate + CoA + Oxidized flavodoxin <=> Acetyl-CoA + CO2 + Reduced flavodoxin (R10866, EC 1.2.8.1). Catalysed by pyruvate-ferredoxin/flavodoxin oxidoreductase: CFPG_448.
Glycine => L-Serine. 5,10-Methylenetetrahydrofolate + Glycine + H2O <=> Tetrahydrofolate + L-Serine (R00945, EC 2.1.2.1). Catalysed by glycine hydroxymethyltransferase: CFPG_752.
Coenzyme M 7-mercaptoheptanoylthreonine-phosphate heterodisulfide => Coenzyme B + Coenzyme M. Coenzyme B + Coenzyme M + 2 Oxidized ferredoxin <=> Coenzyme M 7-mercaptoheptanoylthreonine-phosphate heterodisulfide + 2 Reduced ferredoxin + 2 H+ (R11931, EC 1.8.7.3). Catalysed by heterodisulfide reductase subunit A2: CFPG_240; heterodisulfide reductase subunit B2: CFPG_239; heterodisulfide reductase subunit C2: CFPG_238.
Coenzyme M 7-mercaptoheptanoylthreonine-phosphate heterodisulfide => Coenzyme B + Coenzyme M. Coenzyme B + Coenzyme M + 2 Coenzyme F420 + 2 Reduced ferredoxin + 2 H+ <=> Coenzyme M 7-mercaptoheptanoylthreonine-phosphate heterodisulfide + 2 Reduced coenzyme F420 + 2 Oxidized ferredoxin (R11928, EC 1.8.98.4). Catalysed by heterodisulfide reductase subunit A2: CFPG_240; heterodisulfide reductase subunit B2: CFPG_239; heterodisulfide reductase subunit C2: CFPG_238.
Coenzyme M 7-mercaptoheptanoylthreonine-phosphate heterodisulfide => Coenzyme B + Coenzyme M. Coenzyme B + Coenzyme M + 2 Reduced ferredoxin + 2 H+ <=> Coenzyme M 7-mercaptoheptanoylthreonine-phosphate heterodisulfide + 2 Oxidized ferredoxin + 2 Hydrogen (R11943, EC 1.8.98.5). Catalysed by heterodisulfide reductase subunit A2: CFPG_240; heterodisulfide reductase subunit B2: CFPG_239; heterodisulfide reductase subunit C2: CFPG_238; F420-non-reducing hydrogenase iron-sulfur subunit: CFPG_241.
Coenzyme M 7-mercaptoheptanoylthreonine-phosphate heterodisulfide => Coenzyme B + Coenzyme M. Coenzyme B + Coenzyme M + 2 Reduced ferredoxin + 2 CO2 + 2 H+ <=> Coenzyme M 7-mercaptoheptanoylthreonine-phosphate heterodisulfide + 2 Oxidized ferredoxin + 2 Formate (R11944, EC 1.8.98.6). Catalysed by heterodisulfide reductase subunit A2: CFPG_240; heterodisulfide reductase subunit B2: CFPG_239; heterodisulfide reductase subunit C2: CFPG_238; F420-non-reducing hydrogenase iron-sulfur subunit: CFPG_241.
10-Formyltetrahydrofolate => 5,10-Methenyltetrahydrofolate. 5,10-Methenyltetrahydrofolate + H2O <=> 10-Formyltetrahydrofolate + H+ (R01655, EC 3.5.4.9). Catalysed by methylenetetrahydrofolate dehydrogenase (NADP+) / methenyltetrahydrofolate cyclohydrolase: CFPG_618.
5,10-Methenyltetrahydrofolate => 5,10-Methylenetetrahydrofolate. 5,10-Methylenetetrahydrofolate + NADP+ <=> 5,10-Methenyltetrahydrofolate + NADPH (R01220, EC 1.5.1.5). Catalysed by methylenetetrahydrofolate dehydrogenase (NADP+) / methenyltetrahydrofolate cyclohydrolase: CFPG_618.
5,10-Methylenetetrahydrofolate => 5-Methyltetrahydrofolate. 5-Methyltetrahydrofolate + NAD+ <=> 5,10-Methylenetetrahydrofolate + NADH + H+ (R07168, EC 1.5.1.54). Catalysed by methylenetetrahydrofolate reductase (NADH): CFPG_254.
Oxaloacetate => Phosphoenolpyruvate. ATP + Oxaloacetate <=> ADP + Phosphoenolpyruvate + CO2 (R00341, EC 4.1.1.49). Catalysed by phosphoenolpyruvate carboxykinase (ATP): CFPG_593.
D-Ribose 5-phosphate <=> 5-Phospho-alpha-D-ribose 1-diphosphate. ATP + D-Ribose 5-phosphate <=> AMP + 5-Phospho-alpha-D-ribose 1-diphosphate (R01049, EC 2.7.6.1). Catalysed by ribose-phosphate pyrophosphokinase: CFPG_252.
(S)-3-Hydroxybutanoyl-CoA <=> Acetoacetyl-CoA. (S)-3-Hydroxybutanoyl-CoA + NADP+ <=> Acetoacetyl-CoA + NADPH + H+ (R01976, EC 1.1.1.157). Catalysed by 3-hydroxybutyryl-CoA dehydrogenase: CFPG_107.
alpha-D-Glucose 6-phosphate <=> beta-D-Fructose 6-phosphate (R02740, EC 5.3.1.9). Catalysed by glucose-6-phosphate isomerase: CFPG_624.

## Modules complete in this genome
PRPP biosynthesis, ribose-5P => PRPP (M00005)
Phosphate acetyltransferase-acetate kinase pathway, acetyl-CoA => acetate (M00579)
Pyruvate oxidation, pyruvate => acetyl-CoA (M00307)
CAM (Crassulacean acid metabolism), light (M00169)
